Peptidoglycan biosynthesis - Sulfitobacter sp. OXR-159
KEGG pathway sulq00550
Organism: Sulfitobacter sp. OXR-159 (Prokaryotes > Bacteria > Alphaproteobacteria > Sulfitobacter)
Genes are placed on KEGG's reference pathway by orthology. The organism may not use every step.
Only part of this genome's gene assignments is listed here.
Class: Metabolism > Glycan biosynthesis and metabolism

[Reactions]
UDP-N-acetyl-alpha-D-glucosamine => UDP-N-acetyl-3-(1-carboxyvinyl)-D-glucosamine. Phosphoenolpyruvate + UDP-N-acetyl-alpha-D-glucosamine <=> UDP-N-acetyl-3-(1-carboxyvinyl)-D-glucosamine + Orthophosphate (R00660, EC 2.5.1.7). Catalysed by UDP-N-acetylglucosamine 1-carboxyvinyltransferase: murA (T8A63_15080).

[Other genes on the map]
rodA (T8A63_16035): peptidoglycan glycosyltransferase [K05837; EC 2.4.99.28]
